A KEGG organism pathway
Organism: Sulfuricaulis limicola (Prokaryotes > Bacteria > other Gammaproteobacteria > Sulfuricaulis)
Projected from a reference pathway through KEGG orthologs, so not all of it need apply to this organism.

## Reaction sequence 1
1) beta-D-Glucose 6-phosphate <=> D-Glucono-1,5-lactone 6-phosphate. beta-D-Glucose 6-phosphate + NADP+ <=> D-Glucono-1,5-lactone 6-phosphate + NADPH + H+ (R02736, EC 1.1.1.363, 1.1.1.49). Catalysed by glucose-6-phosphate 1-dehydrogenase: SCL_0776, SCL_2735. Alternatively: beta-D-Glucose 6-phosphate + NAD+ <=> D-Glucono-1,5-lactone 6-phosphate + NADH + H+ (R10907, EC 1.1.1.363). Catalysed by glucose-6-phosphate 1-dehydrogenase: SCL_0776, SCL_2735.
2) D-Glucono-1,5-lactone 6-phosphate <=> 6-Phospho-D-gluconate. D-Glucono-1,5-lactone 6-phosphate + H2O <=> 6-Phospho-D-gluconate (R02035, EC 3.1.1.31). Catalysed by 6-phosphogluconolactonase: SCL_0777.
3) 6-Phospho-D-gluconate <=> D-Ribulose 5-phosphate. 6-Phospho-D-gluconate + NADP+ <=> D-Ribulose 5-phosphate + CO2 + NADPH + H+ (R01528, EC 1.1.1.44). Catalysed by 6-phosphogluconate dehydrogenase: SCL_0775. Alternatively: 6-Phospho-D-gluconate + NAD+ <=> D-Ribulose 5-phosphate + CO2 + NADH + H+ (R10221, EC 1.1.1.343). Catalysed by 6-phosphogluconate dehydrogenase: SCL_0775.
4) D-Ribulose 5-phosphate <=> D-Xylulose 5-phosphate (R01529, EC 5.1.3.1). Catalysed by ribulose-phosphate 3-epimerase: SCL_2364.
5) From the product of step 3: D-Ribulose 5-phosphate <=> D-Ribose 5-phosphate. D-Ribose 5-phosphate <=> D-Ribulose 5-phosphate (R01056, EC 5.3.1.6). Catalysed by ribose 5-phosphate isomerase A: SCL_2574.
6) D-Ribose 5-phosphate + D-Xylulose 5-phosphate <=> Sedoheptulose 7-phosphate + D-Glyceraldehyde 3-phosphate. Sedoheptulose 7-phosphate + D-Glyceraldehyde 3-phosphate <=> D-Ribose 5-phosphate + D-Xylulose 5-phosphate (R01641, EC 2.2.1.1). Catalysed by transketolase: SCL_2433.
7) Sedoheptulose 7-phosphate + D-Glyceraldehyde 3-phosphate <=> D-Erythrose 4-phosphate + D-Fructose 6-phosphate (R08575, EC 2.2.1.2). Catalysed by transaldolase: SCL_1384.
8) D-Erythrose 4-phosphate + D-Xylulose 5-phosphate <=> D-Fructose 6-phosphate + D-Glyceraldehyde 3-phosphate. D-Fructose 6-phosphate + D-Glyceraldehyde 3-phosphate <=> D-Erythrose 4-phosphate + D-Xylulose 5-phosphate (R01067, EC 2.2.1.1). Catalysed by transketolase: SCL_2433.
9) D-Fructose 6-phosphate <=> alpha-D-Glucose 6-phosphate. alpha-D-Glucose 6-phosphate <=> D-Fructose 6-phosphate (R13199, EC 5.3.1.9). Catalysed by glucose-6-phosphate isomerase: SCL_1881.
10) alpha-D-Glucose 6-phosphate <=> beta-D-Glucose 6-phosphate (R02739, EC 5.1.3.15, 5.3.1.9). Catalysed by glucose-6-phosphate 1-epimerase: SCL_0520; glucose-6-phosphate isomerase: SCL_1881.

## Reaction sequence 2
1) Sulfate <=> Adenylyl sulfate. ATP + Sulfate <=> Diphosphate + Adenylyl sulfate (R00529, EC 2.7.7.4). Catalysed by sulfate adenylyltransferase: SCL_0795, SCL_1614, SCL_2472.
2) Adenylyl sulfate <=> Sulfite. AMP + Sulfite + FAD <=> Adenylyl sulfate + FADH2 (R08553, EC 1.8.99.2). Catalysed by adenylylsulfate reductase, subunit A: SCL_0600, SCL_2474; adenylylsulfate reductase, subunit B: SCL_0601, SCL_2473.
3) Sulfite <=> Protein-trisulfide. Protein-trisulfide + NAD+ + 3 H2O <=> Protein dithiol + Sulfite + NADH + H+ (R00861, EC 1.8.1.22). Catalysed by dissimilatory sulfite reductase alpha subunit: SCL_0256, SCL_1274; dissimilatory sulfite reductase beta subunit: SCL_0257, SCL_1273; dissimilatory sulfite reductase flavoprotein subunit: SCL_1266.
4) Protein-trisulfide <=> Hydrogen sulfide. Hydrogen sulfide + Protein dithiol + 2 p-Benzoquinone <=> Protein-trisulfide + 2 Hydroquinone (R13227, EC 1.8.5.10). Catalysed by [DsrC]-trisulfide reductase subunit M: SCL_1268; [DsrC]-trisulfide reductase subunit K: SCL_1267; [DsrC]-trisulfide reductase subunit O: SCL_1264; [DsrC]-trisulfide reductase subunit P: SCL_1263.

## Reaction sequence 3
1) Nitrate <=> Nitrite. Nitrite + Acceptor + H2O <=> Nitrate + Reduced acceptor (R00798, EC 1.7.99.-). Catalysed by assimilatory nitrate reductase catalytic subunit: SCL_2039.
2) Nitrite <=> Ammonia. Ammonia + 3 NAD+ + 2 H2O <=> Nitrite + 3 NADH + 3 H+ (R00787, EC 1.7.1.4). Catalysed by nitrite reductase [NAD(P)H] small subunit: SCL_1163; nitrite reductase [NAD(P)H] large subunit: SCL_1164. Alternatively: Ammonia + 3 NADP+ + 2 H2O <=> Nitrite + 3 NADPH + 3 H+ (R00789, EC 1.7.1.4). Catalysed by nitrite reductase [NAD(P)H] small subunit: SCL_1163; nitrite reductase [NAD(P)H] large subunit: SCL_1164.

## Reaction sequence 4 (genes listed for only part of it)
1) CO2 + D-Ribulose 1,5-bisphosphate <=> 3-Phospho-D-glycerate. D-Ribulose 1,5-bisphosphate + CO2 + H2O <=> 2 3-Phospho-D-glycerate (R00024, EC 4.1.1.39). Catalysed by ribulose-bisphosphate carboxylase large chain: SCL_2417, SCL_2425; ribulose-bisphosphate carboxylase small chain: SCL_2416, SCL_2424.
2) 3-Phospho-D-glycerate <=> 3-Phospho-D-glyceroyl phosphate. ATP + 3-Phospho-D-glycerate <=> ADP + 3-Phospho-D-glyceroyl phosphate (R01512, EC 2.7.2.3). Catalysed by phosphoglycerate kinase: SCL_2431.
3) 3-Phospho-D-glyceroyl phosphate <=> D-Glyceraldehyde 3-phosphate. D-Glyceraldehyde 3-phosphate + Orthophosphate + NAD+ <=> 3-Phospho-D-glyceroyl phosphate + NADH + H+ (R01061, EC 1.2.1.12). Catalysed by glyceraldehyde 3-phosphate dehydrogenase (phosphorylating): SCL_2432.
4) D-Glyceraldehyde 3-phosphate <=> Glycerone phosphate (R01015, EC 5.3.1.1). Catalysed by triosephosphate isomerase (TIM): SCL_2070.
5) D-Glyceraldehyde 3-phosphate + Glycerone phosphate <=> D-Fructose 1,6-bisphosphate. D-Fructose 1,6-bisphosphate <=> Glycerone phosphate + D-Glyceraldehyde 3-phosphate (R01068, EC 4.1.2.13). Catalysed by fructose-bisphosphate aldolase, class I: SCL_1395; fructose-bisphosphate aldolase, class II: SCL_2413, SCL_2429.
6) D-Fructose 1,6-bisphosphate <=> D-Fructose 6-phosphate. Reaction R00762. No gene is listed for this step.
7) D-Fructose 6-phosphate + D-Glyceraldehyde 3-phosphate <=> D-Erythrose 4-phosphate + D-Xylulose 5-phosphate. Reaction R01067 (SCL_2433), as in step 8 of reaction sequence 1.
8) D-Erythrose 4-phosphate + Glycerone phosphate <=> Sedoheptulose 1,7-bisphosphate. Sedoheptulose 1,7-bisphosphate <=> Glycerone phosphate + D-Erythrose 4-phosphate (R01829, EC 4.1.2.13). Catalysed by fructose-bisphosphate aldolase, class I: SCL_1395; fructose-bisphosphate aldolase, class II: SCL_2413, SCL_2429.
9) From the product of step 7: D-Erythrose 4-phosphate + D-Fructose 6-phosphate <=> Sedoheptulose 7-phosphate + D-Glyceraldehyde 3-phosphate. Reaction R08575 (SCL_1384), as in step 7 of reaction sequence 1.
10) From the product of step 8: Sedoheptulose 1,7-bisphosphate <=> Sedoheptulose 7-phosphate. Reaction R01845. No gene is listed for this step.
11) Sedoheptulose 7-phosphate + D-Glyceraldehyde 3-phosphate <=> D-Ribose 5-phosphate + D-Xylulose 5-phosphate. Reaction R01641 (SCL_2433), as in step 6 of reaction sequence 1.
12) D-Ribose 5-phosphate <=> D-Ribulose 5-phosphate. Reaction R01056 (SCL_2574), as in step 5 of reaction sequence 1.
13) From the product of step 11: D-Xylulose 5-phosphate <=> D-Ribulose 5-phosphate. Reaction R01529 (SCL_2364), as in step 4 of reaction sequence 1.
14) D-Ribulose 5-phosphate <=> D-Ribulose 1,5-bisphosphate. ATP + D-Ribulose 5-phosphate <=> ADP + D-Ribulose 1,5-bisphosphate (R01523, EC 2.7.1.19). Catalysed by phosphoribulokinase: SCL_0282, SCL_2234.

## Reaction sequence 5 (genes listed for only part of it)
1) Acetyl-CoA <=> Pyruvate. 2 Reduced ferredoxin + Acetyl-CoA + CO2 + 2 H+ <=> 2 Oxidized ferredoxin + Pyruvate + CoA (R01196, EC 1.2.7.1). Catalysed by pyruvate-ferredoxin/flavodoxin oxidoreductase: SCL_2606. Alternatively: Pyruvate + CoA + Oxidized flavodoxin <=> Acetyl-CoA + CO2 + Reduced flavodoxin (R10866, EC 1.2.8.1). Catalysed by pyruvate-ferredoxin/flavodoxin oxidoreductase: SCL_2606.
2) Pyruvate <=> Phosphoenolpyruvate. ATP + Pyruvate + H2O <=> AMP + Phosphoenolpyruvate + Orthophosphate (R00199, EC 2.7.9.2). Catalysed by pyruvate, water dikinase: SCL_1698.
3) Phosphoenolpyruvate <=> Oxaloacetate. Reaction R00345. No gene is listed for this step.
- Alternative to steps 2-3: Pyruvate <=> Oxaloacetate. ATP + Pyruvate + HCO3- <=> ADP + Orthophosphate + Oxaloacetate (R00344, EC 6.4.1.1). Catalysed by pyruvate carboxylase subunit A: SCL_1364; pyruvate carboxylase subunit B: SCL_1363.
4) Oxaloacetate <=> (S)-Malate. (S)-Malate + NAD+ <=> Oxaloacetate + NADH + H+ (R00342, EC 1.1.1.37). Catalysed by malate dehydrogenase: SCL_2752.
5) (S)-Malate <=> Fumarate. Reaction R01082. No gene is listed for this step.
6) Fumarate <=> Succinate. Quinone + Succinate <=> Hydroquinone + Fumarate (R02164, EC 1.3.5.1). Catalysed by succinate dehydrogenase flavoprotein subunit: SCL_1538; succinate dehydrogenase iron-sulfur subunit: SCL_1534; succinate dehydrogenase cytochrome b subunit: SCL_1540; succinate dehydrogenase membrane anchor subunit: SCL_1539.
7) Succinate <=> Succinyl-CoA. ATP + Succinate + CoA <=> ADP + Orthophosphate + Succinyl-CoA (R00405, EC 6.2.1.5). Catalysed by succinyl-CoA synthetase alpha subunit: SCL_1954; succinyl-CoA synthetase beta subunit: SCL_1955.
8) Succinyl-CoA <=> 2-Oxoglutarate. Reaction R01197. No gene is listed for this step.
9) 2-Oxoglutarate <=> Isocitrate. Isocitrate + NADP+ <=> 2-Oxoglutarate + CO2 + NADPH + H+ (R00267, EC 1.1.1.42). Catalysed by isocitrate dehydrogenase: SCL_1971.
10) Isocitrate <=> cis-Aconitate. Isocitrate <=> cis-Aconitate + H2O (R01900, EC 4.2.1.3). Catalysed by aconitate hydratase: SCL_2316.
11) cis-Aconitate <=> Citrate. Citrate <=> cis-Aconitate + H2O (R01325, EC 4.2.1.3). Catalysed by aconitate hydratase: SCL_2316.
12) Citrate <=> (3S)-Citryl-CoA. Reaction R01322. No gene is listed for this step.
13) (3S)-Citryl-CoA <=> Oxaloacetate + Acetyl-CoA. Reaction R00354. No gene is listed for this step.

## Reaction sequence 6 (genes listed for only part of it)
1) Glycine <=> L-Serine. 5,10-Methylenetetrahydrofolate + Glycine + H2O <=> Tetrahydrofolate + L-Serine (R00945, EC 2.1.2.1). Catalysed by glycine hydroxymethyltransferase: SCL_1133.
2) L-Serine <=> Hydroxypyruvate. L-Serine + Glyoxylate <=> Hydroxypyruvate + Glycine (R00588, EC 2.6.1.45). Catalysed by alanine-glyoxylate transaminase / serine-glyoxylate transaminase / serine-pyruvate transaminase: SCL_0424.
3) Hydroxypyruvate <=> D-Glycerate. D-Glycerate + NAD+ <=> Hydroxypyruvate + NADH + H+ (R01388, EC 1.1.1.29, 1.1.1.81). Catalysed by glycerate dehydrogenase: SCL_1149; glyoxylate/hydroxypyruvate/2-ketogluconate reductase: SCL_2327.
4) D-Glycerate <=> 2-Phospho-D-glycerate. D-Glycerate + ATP <=> 2-Phospho-D-glycerate + ADP (R08572, EC 2.7.1.165). Catalysed by glycerate 2-kinase: SCL_0847.
5) 2-Phospho-D-glycerate <=> Phosphoenolpyruvate. 2-Phospho-D-glycerate <=> Phosphoenolpyruvate + H2O (R00658, EC 4.2.1.11). Catalysed by enolase 1/2/3: SCL_1547.
6) Phosphoenolpyruvate <=> Oxaloacetate. Reaction R00345. No gene is listed for this step.
7) Oxaloacetate <=> (S)-Malate. Reaction R00342 (SCL_2752), as in step 4 of reaction sequence 5.
8) (S)-Malate <=> L-Malyl-CoA. Reaction R01256. No gene is listed for this step.
9) L-Malyl-CoA <=> Glyoxylate. Reaction R00473. No gene is listed for this step.
10) Glyoxylate <=> Glycine. Reaction R00588 (SCL_0424), as in step 2 of reaction sequence 6.

## Further reactions
- Acetyl-CoA <=> Malonyl-CoA. ATP + Acetyl-CoA + HCO3- <=> ADP + Orthophosphate + Malonyl-CoA (R00742, EC 6.4.1.2). Catalysed by acetyl-CoA carboxylase, biotin carboxylase subunit: SCL_2713; acetyl-CoA carboxylase carboxyl transferase subunit alpha: SCL_1551; acetyl-CoA carboxylase carboxyl transferase subunit beta: SCL_0581; acetyl-CoA carboxylase biotin carboxyl carrier protein: SCL_2712.
- 3-Hydroxypropionyl-CoA <=> Propenoyl-CoA. 3-Hydroxypropionyl-CoA <=> Propenoyl-CoA + H2O (R03045, EC 4.2.1.17). Catalysed by 3-hydroxyacyl-CoA dehydrogenase / enoyl-CoA hydratase / 3-hydroxybutyryl-CoA epimerase: SCL_2756.
- Crotonoyl-CoA <=> (S)-3-Hydroxybutanoyl-CoA. (S)-3-Hydroxybutanoyl-CoA <=> Crotonoyl-CoA + H2O (R03026, EC 4.2.1.17). Catalysed by 3-hydroxyacyl-CoA dehydrogenase / enoyl-CoA hydratase / 3-hydroxybutyryl-CoA epimerase: SCL_2756.
- (S)-3-Hydroxybutanoyl-CoA <=> Acetoacetyl-CoA. (S)-3-Hydroxybutanoyl-CoA + NAD+ <=> Acetoacetyl-CoA + NADH + H+ (R01975, EC 1.1.1.35). Catalysed by 3-hydroxyacyl-CoA dehydrogenase / enoyl-CoA hydratase / 3-hydroxybutyryl-CoA epimerase: SCL_2756.
- Acetoacetyl-CoA <=> Acetyl-CoA. 2 Acetyl-CoA <=> CoA + Acetoacetyl-CoA (R00238, EC 2.3.1.9). Catalysed by acetyl-CoA C-acetyltransferase: SCL_2757.
- Catechol <=> 2-Hydroxymuconate semialdehyde. Catechol + Oxygen <=> 2-Hydroxymuconate semialdehyde (R00816, EC 1.13.11.2). Catalysed by catechol 2,3-dioxygenase: SCL_0224.
- 4-Methylcatechol <=> 2-Hydroxy-5-methyl-cis,cis-muconic semialdehyde. 4-Methylcatechol + Oxygen <=> 2-Hydroxy-5-methyl-cis,cis-muconic semialdehyde (R05295, EC 1.13.11.2). Catalysed by catechol 2,3-dioxygenase: SCL_0224.
- Oxaloacetate + Acetyl-CoA <=> Citrate. Citrate + CoA <=> Acetyl-CoA + H2O + Oxaloacetate (R00351, EC 2.3.3.1). Catalysed by citrate synthase: SCL_2023.
- Isocitrate <=> Oxalosuccinate. Isocitrate + NADP+ <=> Oxalosuccinate + NADPH + H+ (R01899, EC 1.1.1.42). Catalysed by isocitrate dehydrogenase: SCL_1971.
- Oxalosuccinate <=> 2-Oxoglutarate. Oxalosuccinate <=> 2-Oxoglutarate + CO2 (R00268, EC 1.1.1.42). Catalysed by isocitrate dehydrogenase: SCL_1971.
- 2-Oxoglutarate <=> L-Glutamate. L-Glutamate + NADP+ + H2O <=> 2-Oxoglutarate + Ammonia + NADPH + H+ (R00248, EC 1.4.1.13). Catalysed by glutamate synthase (NADPH) small chain: SCL_0067.
- 5-Oxopentanoate <=> Glutarate. 5-Oxopentanoate + NAD+ + H2O <=> Glutarate + NADH + H+ (R02401, EC 1.2.1.20). Catalysed by succinate-semialdehyde dehydrogenase / glutarate-semialdehyde dehydrogenase: SCL_0159.
- 5-Carboxy-2-pentenoyl-CoA <=> (3S)-3-Hydroxyadipyl-CoA. 5-Carboxy-2-pentenoyl-CoA + H2O <=> (3S)-3-Hydroxyadipyl-CoA (R06942, EC 4.2.1.17). Catalysed by 3-hydroxyacyl-CoA dehydrogenase / enoyl-CoA hydratase / 3-hydroxybutyryl-CoA epimerase: SCL_2756.
- (3S)-3-Hydroxyadipyl-CoA <=> 3-Oxoadipyl-CoA. (3S)-3-Hydroxyadipyl-CoA + NAD+ <=> 3-Oxoadipyl-CoA + NADH + H+ (R06941, EC 1.1.1.35). Catalysed by 3-hydroxyacyl-CoA dehydrogenase / enoyl-CoA hydratase / 3-hydroxybutyryl-CoA epimerase: SCL_2756.
- Coenzyme M 7-mercaptoheptanoylthreonine-phosphate heterodisulfide <=> Coenzyme B + Coenzyme M. Coenzyme B + Coenzyme M + 2 Oxidized ferredoxin <=> Coenzyme M 7-mercaptoheptanoylthreonine-phosphate heterodisulfide + 2 Reduced ferredoxin + 2 H+ (R11931, EC 1.8.7.3). Catalysed by heterodisulfide reductase subunit B2: SCL_2520; heterodisulfide reductase subunit C2: SCL_2521.
- Coenzyme M 7-mercaptoheptanoylthreonine-phosphate heterodisulfide <=> Coenzyme B + Coenzyme M. Coenzyme B + Coenzyme M + 2 Coenzyme F420 + 2 Reduced ferredoxin + 2 H+ <=> Coenzyme M 7-mercaptoheptanoylthreonine-phosphate heterodisulfide + 2 Reduced coenzyme F420 + 2 Oxidized ferredoxin (R11928, EC 1.8.98.4). Catalysed by heterodisulfide reductase subunit B2: SCL_2520; heterodisulfide reductase subunit C2: SCL_2521.
- Coenzyme M 7-mercaptoheptanoylthreonine-phosphate heterodisulfide <=> Coenzyme B + Coenzyme M. Coenzyme B + Coenzyme M + 2 Reduced ferredoxin + 2 H+ <=> Coenzyme M 7-mercaptoheptanoylthreonine-phosphate heterodisulfide + 2 Oxidized ferredoxin + 2 Hydrogen (R11943, EC 1.8.98.5). Catalysed by heterodisulfide reductase subunit B2: SCL_2520; heterodisulfide reductase subunit C2: SCL_2521.
- Coenzyme M 7-mercaptoheptanoylthreonine-phosphate heterodisulfide <=> Coenzyme B + Coenzyme M. Coenzyme B + Coenzyme M + 2 Reduced ferredoxin + 2 CO2 + 2 H+ <=> Coenzyme M 7-mercaptoheptanoylthreonine-phosphate heterodisulfide + 2 Oxidized ferredoxin + 2 Formate (R11944, EC 1.8.98.6). Catalysed by heterodisulfide reductase subunit B2: SCL_2520; heterodisulfide reductase subunit C2: SCL_2521.
- Acetate <=> Acetyl phosphate. ATP + Acetate <=> ADP + Acetyl phosphate (R00315, EC 2.7.2.1). Catalysed by acetate kinase: SCL_0982.
- Acetate <=> Acetyl-CoA. ATP + Acetate + CoA <=> AMP + Diphosphate + Acetyl-CoA (R00235, EC 6.2.1.1). Catalysed by acetyl-CoA synthetase: SCL_2197.
- 10-Formyltetrahydrofolate <=> 5,10-Methenyltetrahydrofolate. 5,10-Methenyltetrahydrofolate + H2O <=> 10-Formyltetrahydrofolate + H+ (R01655, EC 3.5.4.9). Catalysed by methylenetetrahydrofolate dehydrogenase (NADP+) / methenyltetrahydrofolate cyclohydrolase: SCL_1880.
- 5,10-Methenyltetrahydrofolate <=> 5,10-Methylenetetrahydrofolate. 5,10-Methylenetetrahydrofolate + NADP+ <=> 5,10-Methenyltetrahydrofolate + NADPH (R01220, EC 1.5.1.5). Catalysed by methylenetetrahydrofolate dehydrogenase (NADP+) / methenyltetrahydrofolate cyclohydrolase: SCL_1880.
- 5,10-Methylenetetrahydrofolate <=> 5-Methyltetrahydrofolate. 5-Methyltetrahydrofolate + NAD+ <=> 5,10-Methylenetetrahydrofolate + NADH + H+ (R07168, EC 1.5.1.54). Catalysed by methylenetetrahydrofolate reductase (NADH): SCL_0009.
- (2R)-3-Sulfolactate <=> 3-Sulfopyruvate. (2R)-3-Sulfolactate + NAD+ <=> 3-Sulfopyruvate + NADH + H+ (R07136, EC 1.1.1.37). Catalysed by malate dehydrogenase: SCL_2752.
- L-Aspartate <=> 4-Phospho-L-aspartate. ATP + L-Aspartate <=> ADP + 4-Phospho-L-aspartate (R00480, EC 2.7.2.4). Catalysed by aspartate kinase: SCL_1736.
- 4-Phospho-L-aspartate <=> L-Aspartate 4-semialdehyde. L-Aspartate 4-semialdehyde + Orthophosphate + NADP+ <=> 4-Phospho-L-aspartate + NADPH + H+ (R02291, EC 1.2.1.11). Catalysed by aspartate-semialdehyde dehydrogenase: SCL_1888.
- 3-Oxopropanoate <=> Acetyl-CoA. 3-Oxopropanoate + CoA + NAD+ <=> Acetyl-CoA + CO2 + NADH + H+ (R00705, EC 1.2.1.18, 1.2.1.27). Catalysed by malonate-semialdehyde dehydrogenase (acetylating) / methylmalonate-semialdehyde dehydrogenase: SCL_0846.
- 3-Oxopropanoate <=> Acetyl-CoA. 3-Oxopropanoate + CoA + NADP+ <=> Acetyl-CoA + CO2 + NADPH + H+ (R00706, EC 1.2.1.18). Catalysed by malonate-semialdehyde dehydrogenase (acetylating) / methylmalonate-semialdehyde dehydrogenase: SCL_0846.
- D-Fructose 6-phosphate <=> D-Fructose 1,6-bisphosphate. ATP + D-Fructose 6-phosphate <=> ADP + D-Fructose 1,6-bisphosphate (R00756, EC 2.7.1.11). Catalysed by ATP-dependent phosphofructokinase / diphosphate-dependent phosphofructokinase: SCL_0319.
- (S)-Malate <=> Pyruvate + CO2. (S)-Malate + NADP+ <=> Pyruvate + CO2 + NADPH + H+ (R00216, EC 1.1.1.40). Catalysed by malate dehydrogenase (oxaloacetate-decarboxylating)(NADP+): SCL_2751.
- Nitrite <=> Nitric oxide. Nitric oxide + H2O + Ferricytochrome c <=> Nitrite + Ferrocytochrome c + H+ (R00783, EC 1.7.2.1). Catalysed by nitrite reductase (NO-forming) / hydroxylamine reductase: SCL_0264.
- Nitrite <=> Nitric oxide. Nitric oxide + H2O + Oxidized azurin <=> Nitrite + Reduced azurin + H+ (R00785, EC 1.7.2.1). Catalysed by nitrite reductase (NO-forming) / hydroxylamine reductase: SCL_0264.
- Thiosulfate <=> Sulfate. Thiosulfate + 5 H2O + 8 Ferricytochrome c <=> 2 Sulfate + 8 Ferrocytochrome c + 10 H+ (R10151). Catalysed by L-cysteine S-thiosulfotransferase: SCL_2232; L-cysteine S-thiosulfotransferase: SCL_2229; S-sulfosulfanyl-L-cysteine sulfohydrolase: SCL_2233; sulfur-oxidizing protein SoxY: SCL_1016, SCL_2230; sulfur-oxidizing protein SoxZ: SCL_1017, SCL_2231.
- Hydrogen sulfide <=> Sulfur. Hydrogen sulfide + 2 Ferricytochrome c <=> Sulfur + 2 Ferrocytochrome c + 2 H+ (R09499, EC 1.8.2.3). Catalysed by sulfide dehydrogenase [flavocytochrome c] flavoprotein chain: SCL_0077; cytochrome subunit of sulfide dehydrogenase: SCL_0078.
- (Z)-But-2-ene-1,2,3-tricarboxylate <=> (2S,3R)-3-Hydroxybutane-1,2,3-tricarboxylate. (2S,3R)-3-Hydroxybutane-1,2,3-tricarboxylate <=> (Z)-But-2-ene-1,2,3-tricarboxylate + H2O (R04425, EC 4.2.1.99). Catalysed by aconitate hydratase A / 2-methylisocitrate dehydratase: SCL_2316.
- Glycolate <=> Glyoxylate. Glycolate + NADP+ <=> Glyoxylate + NADPH + H+ (R00465, EC 1.1.1.79). Catalysed by glyoxylate/hydroxypyruvate/2-ketogluconate reductase: SCL_2327.
- Glycolate <=> Glyoxylate. Glycolate + Oxygen <=> Glyoxylate + Hydrogen peroxide (R00475, EC 1.1.3.15). Catalysed by glycolate dehydrogenase FAD-linked subunit: SCL_0838; glycolate dehydrogenase FAD-binding subunit: SCL_0837; glycolate dehydrogenase iron-sulfur subunit: SCL_0429, SCL_2354.
- Glycolate <=> Glyoxylate. Glycolate + Acceptor <=> Glyoxylate + Reduced acceptor (R00476, EC 1.1.99.14). Catalysed by glycolate dehydrogenase FAD-linked subunit: SCL_0838; glycolate dehydrogenase FAD-binding subunit: SCL_0837; glycolate dehydrogenase iron-sulfur subunit: SCL_0429, SCL_2354.
- Glycolate <=> Glyoxylate. Glycolate + NAD+ <=> Glyoxylate + NADH + H+ (R00717, EC 1.1.1.29). Catalysed by glycerate dehydrogenase: SCL_1149.
- (S)-Malate <=> Glyoxylate. (S)-Malate + CoA <=> Acetyl-CoA + H2O + Glyoxylate (R00472, EC 2.3.3.9). Catalysed by malate synthase: SCL_2036.
- Pyruvate <=> Phosphoenolpyruvate. ATP + Pyruvate <=> ADP + Phosphoenolpyruvate (R00200, EC 2.7.1.40). Catalysed by pyruvate kinase: SCL_2430.
- Pyruvate <=> Acetyl-CoA. Pyruvate + CoA + NAD+ <=> Acetyl-CoA + CO2 + NADH + H+ (R00209, EC 1.2.1.104). Catalysed by pyruvate dehydrogenase E1 component: SCL_0802; dihydrolipoyl dehydrogenase: SCL_0043, SCL_0804; pyruvate dehydrogenase E2 component (dihydrolipoyllysine-residue acetyltransferase): SCL_0803.
- Succinate semialdehyde <=> Succinate. Succinate semialdehyde + NAD+ + H2O <=> Succinate + NADH + H+ (R00713, EC 1.2.1.16). Catalysed by succinate-semialdehyde dehydrogenase / glutarate-semialdehyde dehydrogenase: SCL_0159.
- Succinate semialdehyde <=> Succinate. Succinate semialdehyde + NADP+ + H2O <=> Succinate + NADPH + H+ (R00714, EC 1.2.1.16, 1.2.1.79). Catalysed by succinate-semialdehyde dehydrogenase / glutarate-semialdehyde dehydrogenase: SCL_0159.
- L-Glutamate <=> L-Glutamine. 2 L-Glutamate + 2 Oxidized ferredoxin <=> L-Glutamine + 2-Oxoglutarate + 2 Reduced ferredoxin + 2 H+ (R00021, EC 1.4.7.1). Catalysed by glutamate synthase (ferredoxin): SCL_0066.
- L-Glutamate <=> L-Glutamine. 2 L-Glutamate + NADP+ <=> L-Glutamine + 2-Oxoglutarate + NADPH + H+ (R00114, EC 1.4.1.13). Catalysed by glutamate synthase (NADPH) small chain: SCL_0067.
- 2-Oxoglutarate <=> Succinyl-CoA. 2-Oxoglutarate + CoA + NAD+ <=> Succinyl-CoA + CO2 + NADH + H+ (R08549, EC 1.2.1.105). Catalysed by 2-oxoglutarate dehydrogenase E1 component: SCL_0041; dihydrolipoyl dehydrogenase: SCL_0043, SCL_0804; 2-oxoglutarate dehydrogenase E2 component (dihydrolipoamide succinyltransferase): SCL_0042.
- L-Glutamate <=> L-Glutamyl-tRNA(Glu). tRNA(Glu) + L-Glutamate + ATP <=> L-Glutamyl-tRNA(Glu) + Diphosphate + AMP (R05578, EC 6.1.1.17). Catalysed by glutamyl-tRNA synthetase: SCL_1757.
- L-Glutamyl-tRNA(Glu) <=> (S)-4-Amino-5-oxopentanoate. L-Glutamyl-tRNA(Glu) + NADPH + H+ <=> (S)-4-Amino-5-oxopentanoate + tRNA(Glu) + NADP+ (R04109, EC 1.2.1.70). Catalysed by glutamyl-tRNA reductase: SCL_0711.
- (S)-4-Amino-5-oxopentanoate <=> 5-Aminolevulinate. 5-Aminolevulinate <=> (S)-4-Amino-5-oxopentanoate (R02272, EC 5.4.3.8). Catalysed by glutamate-1-semialdehyde 2,1-aminomutase: SCL_1210, SCL_1721, SCL_2768.
- 5-Aminolevulinate <=> Porphobilinogen. 2 5-Aminolevulinate <=> Porphobilinogen + 2 H2O (R00036, EC 4.2.1.24). Catalysed by porphobilinogen synthase: SCL_0322.
- Porphobilinogen <=> Hydroxymethylbilane. 4 Porphobilinogen + H2O <=> Hydroxymethylbilane + 4 Ammonia (R00084, EC 2.5.1.61). Catalysed by hydroxymethylbilane synthase: SCL_0642.
- Hydroxymethylbilane <=> Uroporphyrinogen III. Hydroxymethylbilane <=> Uroporphyrinogen III + H2O (R03165, EC 4.2.1.75). Catalysed by uroporphyrinogen-III synthase: SCL_0641.
- Uroporphyrinogen III <=> Precorrin 2. 2 S-Adenosyl-L-methionine + Uroporphyrinogen III <=> 2 S-Adenosyl-L-homocysteine + Precorrin 2 (R03194, EC 2.1.1.107). Catalysed by uroporphyrin-III C-methyltransferase / precorrin-2 dehydrogenase / sirohydrochlorin ferrochelatase: SCL_1258; uroporphyrin-III C-methyltransferase: SCL_0640.
- Precorrin 2 <=> Sirohydrochlorin. Precorrin 2 + NAD+ <=> Sirohydrochlorin + NADH + H+ (R03947, EC 1.3.1.76). Catalysed by uroporphyrin-III C-methyltransferase / precorrin-2 dehydrogenase / sirohydrochlorin ferrochelatase: SCL_1258.
- 3-Phospho-D-glycerate <=> 3-Phosphonooxypyruvate. 3-Phospho-D-glycerate + NAD+ <=> 3-Phosphonooxypyruvate + NADH + H+ (R01513, EC 1.1.1.95). Catalysed by D-3-phosphoglycerate dehydrogenase / 2-oxoglutarate reductase: SCL_1178.
- D-Fructose 6-phosphate <=> D-Erythrose 4-phosphate. D-Fructose 6-phosphate + Orthophosphate <=> Acetyl phosphate + D-Erythrose 4-phosphate + H2O (R00761, EC 4.1.2.22). Catalysed by xylulose-5-phosphate/fructose-6-phosphate phosphoketolase: SCL_0983, SCL_1776.
- D-Fructose 6-phosphate <=> D-Fructose 1,6-bisphosphate. Diphosphate + D-Fructose 6-phosphate <=> Orthophosphate + D-Fructose 1,6-bisphosphate (R00764, EC 2.7.1.90). Catalysed by ATP-dependent phosphofructokinase / diphosphate-dependent phosphofructokinase: SCL_0319.
- D-Ribose 5-phosphate <=> 5-Phospho-alpha-D-ribose 1-diphosphate. ATP + D-Ribose 5-phosphate <=> AMP + 5-Phospho-alpha-D-ribose 1-diphosphate (R01049, EC 2.7.6.1). Catalysed by ribose-phosphate pyrophosphokinase: SCL_0717, SCL_0762.
- D-Lysine <=> 6-Amino-2-oxohexanoate. D-Lysine + 2-Oxo acid <=> 6-Amino-2-oxohexanoate + D-Amino acid (R02851, EC 2.6.1.21). Catalysed by D-alanine transaminase: SCL_0204.
- L-Serine <=> O-Acetyl-L-serine. L-Serine + Acetyl-CoA <=> O-Acetyl-L-serine + CoA (R00586, EC 2.3.1.30). Catalysed by serine O-acetyltransferase: SCL_1688.
- L-Serine <=> 5,10-Methylenetetrahydromethanopterin. L-Serine + 5,6,7,8-Tetrahydromethanopterin <=> 5,10-Methylenetetrahydromethanopterin + Glycine + H2O (R09099, EC 2.1.2.1). Catalysed by glycine hydroxymethyltransferase: SCL_1133.
- 2-Phospho-D-glycerate <=> 3-Phospho-D-glycerate (R01518, EC 5.4.2.12). Catalysed by 2,3-bisphosphoglycerate-independent phosphoglycerate mutase: SCL_0366.
- alpha-D-Glucose 6-phosphate <=> beta-D-Fructose 6-phosphate (R02740, EC 5.3.1.9). Catalysed by glucose-6-phosphate isomerase: SCL_1881.
- 2,3-Dihydroxytoluene <=> 2-Hydroxy-6-keto-2,4-heptadienoate. 2,3-Dihydroxytoluene + Oxygen <=> 2-Hydroxy-6-keto-2,4-heptadienoate (R04089, EC 1.13.11.2). Catalysed by catechol 2,3-dioxygenase: SCL_0224.
- D-Gluconic acid <=> 2-Keto-D-gluconic acid. D-Gluconic acid + NADP+ <=> 2-Keto-D-gluconic acid + NADPH + H+ (R01739, EC 1.1.1.215). Catalysed by glyoxylate/hydroxypyruvate/2-ketogluconate reductase: SCL_2327.
- L-Aspartate 4-semialdehyde <=> (2S,4S)-4-Hydroxy-2,3,4,5-tetrahydrodipicolinate. L-Aspartate 4-semialdehyde + Pyruvate <=> (2S,4S)-4-Hydroxy-2,3,4,5-tetrahydrodipicolinate + H2O (R10147, EC 4.3.3.7). Catalysed by 4-hydroxy-tetrahydrodipicolinate synthase: SCL_0767.
- 3-Hydroxypimeloyl-CoA <=> 3-Oxopimeloyl-CoA. 3-Hydroxypimeloyl-CoA + NAD+ <=> 3-Oxopimeloyl-CoA + NADH + H+ (R05305, EC 1.1.1.35). Catalysed by 3-hydroxyacyl-CoA dehydrogenase / enoyl-CoA hydratase / 3-hydroxybutyryl-CoA epimerase: SCL_2756.
- Ammonia <=> L-Glutamine. ATP + L-Glutamate + Ammonia <=> ADP + Orthophosphate + L-Glutamine (R00253, EC 6.3.1.2). Catalysed by glutamine synthetase: SCL_2548.
- 3'-Phosphoadenylyl sulfate <=> Adenylyl sulfate. 3'-Phosphoadenylyl sulfate + H2O <=> Adenylyl sulfate + Orthophosphate (R00508, EC 3.1.3.7). Catalysed by 3'(2'), 5'-bisphosphate nucleotidase: SCL_2590.
- Sulfite <=> Sulfate. Sulfite + Quinone + H2O <=> Sulfate + Hydroquinone (R11487, EC 1.8.5.6). Catalysed by sulfite dehydrogenase (quinone) subunit SoeA: SCL_0521; sulfite dehydrogenase (quinone) subunit SoeB: SCL_0522; sulfite dehydrogenase (quinone) subunit SoeC: SCL_0523.
- O-Succinyl-L-homoserine + Hydrogen sulfide <=> L-Homocysteine + Succinate (R01288, EC 2.5.1.-). Catalysed by O-succinylhomoserine sulfhydrylase: SCL_0842.
- Methanethiol <=> Dimethyl sulfide. S-Adenosyl-L-methionine + Methanethiol <=> S-Adenosyl-L-homocysteine + Dimethyl sulfide (R11546, EC 2.1.1.334). Catalysed by methanethiol S-methyltransferase: SCL_1908.
- Thiosulfate <=> Sulfite. Thiosulfate + Cyanide ion <=> Sulfite + Thiocyanate (R01931, EC 2.8.1.1). Catalysed by thiosulfate/3-mercaptopyruvate sulfurtransferase: SCL_0345, SCL_1062, SCL_1280.
- D-Glucose 1-phosphate <=> UDP-glucose. UTP + D-Glucose 1-phosphate <=> Diphosphate + UDP-glucose (R00289, EC 2.7.7.9). Catalysed by UTP--glucose-1-phosphate uridylyltransferase: SCL_1232.
- UDP-glucose <=> UDP-glucuronate. UDP-glucose + H2O + 2 NAD+ <=> UDP-glucuronate + 2 NADH + 2 H+ (R00286, EC 1.1.1.22). Catalysed by UDPglucose 6-dehydrogenase: SCL_1231.
- Trithionate <=> HSO3-. Trithionate + HO- + NAD+ + 2 H2O <=> 3 HSO3- + NADH + H+ (R00295, EC 1.8.1.22). Catalysed by dissimilatory sulfite reductase alpha subunit: SCL_0256, SCL_1274; dissimilatory sulfite reductase beta subunit: SCL_0257, SCL_1273; dissimilatory sulfite reductase flavoprotein subunit: SCL_1266.
- D-Fructose 1-phosphate <=> Glycerone phosphate. D-Fructose 1-phosphate <=> Glycerone phosphate + D-Glyceraldehyde (R02568, EC 4.1.2.13). Catalysed by fructose-bisphosphate aldolase, class I: SCL_1395; fructose-bisphosphate aldolase, class II: SCL_2413, SCL_2429.
- beta-D-Glucose <=> beta-D-Glucose 6-phosphate. ATP + beta-D-Glucose <=> ADP + beta-D-Glucose 6-phosphate (R01600, EC 2.7.1.2). Catalysed by glucokinase: SCL_1098.
- alpha-D-Glucose <=> alpha-D-Glucose 6-phosphate. ATP + alpha-D-Glucose <=> ADP + alpha-D-Glucose 6-phosphate (R01786, EC 2.7.1.2). Catalysed by glucokinase: SCL_1098.
- D-Glucose 1-phosphate <=> alpha-D-Glucose 6-phosphate (R00959, EC 5.4.2.2). Catalysed by phosphoglucomutase: SCL_0991; phosphomannomutase / phosphoglucomutase: SCL_0473.
- Benzoyl phosphate <=> Benzoate. Benzoyl phosphate + H2O <=> Benzoate + Orthophosphate (R01421, EC 3.6.1.7). Catalysed by acylphosphatase: SCL_0498.
- O-Phospho-L-homoserine <=> L-Threonine. O-Phospho-L-homoserine + H2O <=> L-Threonine + Orthophosphate (R01466, EC 4.2.3.1). Catalysed by threonine synthase: SCL_1486.
- L-Homoserine <=> L-Aspartate 4-semialdehyde. L-Homoserine + NAD+ <=> L-Aspartate 4-semialdehyde + NADH + H+ (R01773, EC 1.1.1.3). Catalysed by homoserine dehydrogenase: SCL_1487.
- L-Homoserine <=> L-Aspartate 4-semialdehyde. L-Homoserine + NADP+ <=> L-Aspartate 4-semialdehyde + NADPH + H+ (R01775, EC 1.1.1.3). Catalysed by homoserine dehydrogenase: SCL_1487.
- L-Homoserine <=> O-Succinyl-L-homoserine. Succinyl-CoA + L-Homoserine <=> CoA + O-Succinyl-L-homoserine (R01777, EC 2.3.1.46). Catalysed by homoserine O-succinyltransferase/O-acetyltransferase: SCL_2598.
- N-Succinyl-LL-2,6-diaminoheptanedioate <=> LL-2,6-Diaminoheptanedioate. N-Succinyl-LL-2,6-diaminoheptanedioate + H2O <=> Succinate + LL-2,6-Diaminoheptanedioate (R02734, EC 3.5.1.18). Catalysed by succinyl-diaminopimelate desuccinylase: SCL_1321.
- LL-2,6-Diaminoheptanedioate <=> meso-2,6-Diaminoheptanedioate (R02735, EC 5.1.1.7). Catalysed by diaminopimelate epimerase: SCL_0666.
- meso-2,6-Diaminoheptanedioate <=> L-Lysine. meso-2,6-Diaminoheptanedioate <=> L-Lysine + CO2 (R00451, EC 4.1.1.20). Catalysed by diaminopimelate decarboxylase: SCL_0663.
- (2E)-5-Methylhexa-2,4-dienoyl-CoA <=> 3-Hydroxy-5-methylhex-4-enoyl-CoA. (2E)-5-Methylhexa-2,4-dienoyl-CoA + H2O <=> 3-Hydroxy-5-methylhex-4-enoyl-CoA (R08093, EC 4.2.1.17). Catalysed by 3-hydroxyacyl-CoA dehydrogenase / enoyl-CoA hydratase / 3-hydroxybutyryl-CoA epimerase: SCL_2756.
- 3-Hydroxy-5-methylhex-4-enoyl-CoA <=> 5-Methyl-3-oxo-4-hexenoyl-CoA. 3-Hydroxy-5-methylhex-4-enoyl-CoA + NAD+ <=> 5-Methyl-3-oxo-4-hexenoyl-CoA + NADH + H+ (R08094, EC 1.1.1.35). Catalysed by 3-hydroxyacyl-CoA dehydrogenase / enoyl-CoA hydratase / 3-hydroxybutyryl-CoA epimerase: SCL_2756.
- O-Phospho-L-serine <=> 3-Phosphonooxypyruvate. O-Phospho-L-serine + 2-Oxoglutarate <=> 3-Phosphonooxypyruvate + L-Glutamate (R04173, EC 2.6.1.52). Catalysed by phosphoserine aminotransferase: SCL_1177.
- 2,3,4,5-Tetrahydrodipicolinate <=> (2S,4S)-4-Hydroxy-2,3,4,5-tetrahydrodipicolinate. 2,3,4,5-Tetrahydrodipicolinate + NAD+ + H2O <=> (2S,4S)-4-Hydroxy-2,3,4,5-tetrahydrodipicolinate + NADH + H+ (R04198, EC 1.17.1.8). Catalysed by 4-hydroxy-tetrahydrodipicolinate reductase: SCL_2085.
- 2,3,4,5-Tetrahydrodipicolinate <=> (2S,4S)-4-Hydroxy-2,3,4,5-tetrahydrodipicolinate. 2,3,4,5-Tetrahydrodipicolinate + NADP+ + H2O <=> (2S,4S)-4-Hydroxy-2,3,4,5-tetrahydrodipicolinate + NADPH + H+ (R04199, EC 1.17.1.8). Catalysed by 4-hydroxy-tetrahydrodipicolinate reductase: SCL_2085.
- 2,3,4,5-Tetrahydrodipicolinate <=> N-Succinyl-2-L-amino-6-oxoheptanedioate. Succinyl-CoA + 2,3,4,5-Tetrahydrodipicolinate + H2O <=> CoA + N-Succinyl-2-L-amino-6-oxoheptanedioate (R04365, EC 2.3.1.117). Catalysed by 2,3,4,5-tetrahydropyridine-2,6-dicarboxylate N-succinyltransferase: SCL_1322.
- N-Succinyl-LL-2,6-diaminoheptanedioate <=> N-Succinyl-2-L-amino-6-oxoheptanedioate. N-Succinyl-LL-2,6-diaminoheptanedioate + 2-Oxoglutarate <=> N-Succinyl-2-L-amino-6-oxoheptanedioate + L-Glutamate (R04475, EC 2.6.1.17). Catalysed by acetylornithine/N-succinyldiaminopimelate aminotransferase: SCL_0798; N-succinyldiaminopimelate aminotransferase: SCL_1323.
- 3-Sulfocatechol <=> 2-Hydroxymuconate. 3-Sulfocatechol + Oxygen + H2O <=> 2-Hydroxymuconate + Sulfite (R07795, EC 1.13.11.2). Catalysed by catechol 2,3-dioxygenase: SCL_0224.
- 3-Vinylcatechol <=> 2-Hydroxy-6-oxoocta-2,4,7-trienoate. 3-Vinylcatechol + Oxygen <=> 2-Hydroxy-6-oxoocta-2,4,7-trienoate (R05404, EC 1.13.11.2). Catalysed by catechol 2,3-dioxygenase: SCL_0224.
- 4-Chlorocatechol <=> 5-Chloro-2-hydroxymuconic semialdehyde. 4-Chlorocatechol + Oxygen <=> 5-Chloro-2-hydroxymuconic semialdehyde (R05406, EC 1.13.11.2). Catalysed by catechol 2,3-dioxygenase: SCL_0224.
- 2,4-Diamino-6-nitrotoluene <=> 2,4-Diamino-6-hydroxylaminotoluene (R08034, EC 1.12.99.6). Catalysed by hydrogenase large subunit: SCL_2137; hydrogenase small subunit: SCL_2140.
- 2,4-Diamino-6-hydroxylaminotoluene <=> 2,4,6-Triaminotoluene (R08035, EC 1.8.1.22). Catalysed by dissimilatory sulfite reductase alpha subunit: SCL_0256, SCL_1274; dissimilatory sulfite reductase beta subunit: SCL_0257, SCL_1273; dissimilatory sulfite reductase flavoprotein subunit: SCL_1266.
- 4-Nitrobenzoate <=> 4-Hydroxylaminobenzoate. 4-Nitrobenzoate + 2 NADPH + 2 H+ <=> 4-Hydroxylaminobenzoate + 2 NADP+ + H2O (R13557, EC 1.7.1.-). Catalysed by 4-nitrobenzoate reductase: SCL_0613.

## Other genes on the map
- SCL_1680: 2Fe-2S ferredoxin [K04755]

The pathway described above: Microbial metabolism in diverse environments - Sulfuricaulis limicola
KEGG pathway slim01120
Class: Pathway map

## Modules complete in this genome
- Pentose phosphate pathway (Pentose phosphate cycle) (M00004)
- Pentose phosphate pathway, oxidative phase, glucose-6P => ribulose-5P (M00006)
- Pentose phosphate pathway, non-oxidative phase, fructose-6P => ribose-5P (M00007)
- Assimilatory nitrate reduction, nitrate => ammonia (M00531)
- Sulfur oxidation, SOX system, thiosulfate => sulfate (M00595)
- Dissimilatory sulfate reduction, sulfate => H2S (M00596)
- Sulfide oxidation, sulfide => sulfur (M00985)

## Related pathways
- Glycolysis / Gluconeogenesis; Citrate cycle (TCA cycle); Pentose phosphate pathway; Fructose and mannose metabolism; Ascorbate and aldarate metabolism; Purine metabolism; Glycine, serine and threonine metabolism; Lysine biosynthesis; Lysine degradation; Tyrosine metabolism; Phenylalanine metabolism; Benzoate degradation; Inositol phosphate metabolism; Pyruvate metabolism; Xylene degradation; Glyoxylate and dicarboxylate metabolism; Nitrotoluene degradation; Methane metabolism; Carbon fixation by Calvin cycle; Other carbon fixation pathways; Vitamin B6 metabolism; Nicotinate and nicotinamide metabolism; Pinene, camphor and geraniol degradation; Nitrogen metabolism; Sulfur metabolism; Caprolactam degradation
